Biosynthesis of secondary metabolites - Colwellia psychrerythraea (part 2 of 3)
KEGG pathway cps01110
Organism: Colwellia psychrerythraea (Prokaryotes > Bacteria > other Gammaproteobacteria > Colwellia)
Projected from a reference pathway through KEGG orthologs, so not all of it need apply to this organism.

## C5 isoprenoid biosynthesis, non-mevalonate pathway (module M00096, partly present)
(5) 2-Phospho-4-(cytidine 5'-diphospho)-2-C-methyl-D-erythritol <=> 2-C-Methyl-D-erythritol 2,4-cyclodiphosphate. 2-Phospho-4-(cytidine 5'-diphospho)-2-C-methyl-D-erythritol <=> 2-C-Methyl-D-erythritol 2,4-cyclodiphosphate + CMP (R05637, EC 4.6.1.12). Catalysed by 2-C-methyl-D-erythritol 2,4-cyclodiphosphate synthase: ispF (CPS_1073).
(6) 2-C-Methyl-D-erythritol 2,4-cyclodiphosphate <=> 1-Hydroxy-2-methyl-2-butenyl 4-diphosphate. 2-C-Methyl-D-erythritol 2,4-cyclodiphosphate + 2 Reduced ferredoxin <=> 1-Hydroxy-2-methyl-2-butenyl 4-diphosphate + H2O + 2 Oxidized ferredoxin (R08689, EC 1.17.7.1). Catalysed by (E)-4-hydroxy-3-methylbut-2-enyl-diphosphate synthase: ispG (CPS_4252). Alternatively: 1-Hydroxy-2-methyl-2-butenyl 4-diphosphate + H2O + Oxidized flavodoxin <=> 2-C-Methyl-D-erythritol 2,4-cyclodiphosphate + Reduced flavodoxin (R10859, EC 1.17.7.3). Catalysed by (E)-4-hydroxy-3-methylbut-2-enyl-diphosphate synthase: ispG.
(7) 1-Hydroxy-2-methyl-2-butenyl 4-diphosphate <=> Isopentenyl diphosphate. 1-Hydroxy-2-methyl-2-butenyl 4-diphosphate + 2 Reduced ferredoxin + 2 H+ <=> Isopentenyl diphosphate + 2 Oxidized ferredoxin + H2O (R05884, EC 1.17.7.4). Catalysed by 4-hydroxy-3-methylbut-2-en-1-yl diphosphate reductase: ispH (CPS_1211).
(8) Isopentenyl diphosphate <=> Dimethylallyl diphosphate. Reaction R01123. No gene is listed for this step.

## Photorespiration (module M00532, partly present)
(1) D-Ribulose 1,5-bisphosphate <=> 2-Phosphoglycolate + 3-Phospho-D-glycerate. Reaction R03140. No gene is listed for this step.
(2) 2-Phosphoglycolate <=> Glycolate. 2-Phosphoglycolate + H2O <=> Glycolate + Orthophosphate (R01334, EC 3.1.3.18). Catalysed by phosphoglycolate phosphatase: gph (CPS_0261), CPS_2291.
(3) Glycolate + Oxygen <=> Glyoxylate + Hydrogen peroxide. Reaction R00475. No gene is listed for this step.
(4) Hydrogen peroxide <=> Oxygen. 2 Hydrogen peroxide <=> Oxygen + 2 H2O (R00009, EC 1.11.1.6). Catalysed by catalase: CPS_2441, CPS_3328.
(5) From the product of step 3: Glyoxylate + L-Glutamate <=> 2-Oxoglutarate + Glycine. Glycine + 2-Oxoglutarate <=> Glyoxylate + L-Glutamate (R00372, EC 2.6.1.44). Catalysed by alanine-glyoxylate transaminase / serine-glyoxylate transaminase / serine-pyruvate transaminase: CPS_2190, CPS_4878.
- Alternative to step 5: Glyoxylate => Glycine. L-Alanine + Glyoxylate <=> Pyruvate + Glycine (R00369, EC 2.6.1.44). Catalysed by alanine-glyoxylate transaminase / serine-glyoxylate transaminase / serine-pyruvate transaminase: CPS_2190, CPS_4878.
(6) Glycine <=> L-Serine. 5,10-Methylenetetrahydrofolate + Glycine + H2O <=> Tetrahydrofolate + L-Serine (R00945, EC 2.1.2.1). Catalysed by glycine hydroxymethyltransferase: glyA1 (CPS_0728), glyA2 (CPS_2477), glyA3 (CPS_3844), glyA4 (CPS_4031).
(7) L-Serine + Glyoxylate <=> Hydroxypyruvate + Glycine (R00588, EC 2.6.1.45). Catalysed by alanine-glyoxylate transaminase / serine-glyoxylate transaminase / serine-pyruvate transaminase: CPS_2190, CPS_4878.
(8) Hydroxypyruvate <=> D-Glycerate. D-Glycerate + NAD+ <=> Hydroxypyruvate + NADH + H+ (R01388, EC 1.1.1.26, 1.1.1.29). Catalysed by glyoxylate reductase: CPS_2082; glycerate dehydrogenase: CPS_4284.
(9) D-Glycerate <=> 3-Phospho-D-glycerate. ATP + D-Glycerate <=> ADP + 3-Phospho-D-glycerate (R01514, EC 2.7.1.31). Catalysed by D-glycerate 3-kinase: CPS_0509, CPS_0521.
(10) From the product of step 7: Glycine <=> Ammonia. Glycine + Tetrahydrofolate + NAD+ <=> 5,10-Methylenetetrahydrofolate + Ammonia + CO2 + NADH + H+ (R01221, EC 1.4.1.27). Catalysed by glycine cleavage system P protein (glycine dehydrogenase): gcvP1 (CPS_1276), gcvP2 (CPS_3846); dihydrolipoyl dehydrogenase: CPS_0826, lpdA (CPS_4805); glycine cleavage system T protein (aminomethyltransferase): gcvT1 (CPS_1274), gcvT2 (CPS_3841); glycine cleavage system H protein: gcvH1 (CPS_1275), gcvH2 (CPS_3845).

## Lysine biosynthesis, DAP aminotransferase pathway, aspartate => lysine (module M00527, partly present)
(1) L-Aspartate <=> 4-Phospho-L-aspartate. Reaction R00480 (lysC, thrA, metL), as in step 1 of module M00018.
(2) 4-Phospho-L-aspartate <=> L-Aspartate 4-semialdehyde. Reaction R02291 (asd), as in step 2 of module M00018.
(3) L-Aspartate 4-semialdehyde <=> (2S,4S)-4-Hydroxy-2,3,4,5-tetrahydrodipicolinate. L-Aspartate 4-semialdehyde + Pyruvate <=> (2S,4S)-4-Hydroxy-2,3,4,5-tetrahydrodipicolinate + H2O (R10147, EC 4.3.3.7). Catalysed by 4-hydroxy-tetrahydrodipicolinate synthase: dapA (CPS_3680).
(4) (2S,4S)-4-Hydroxy-2,3,4,5-tetrahydrodipicolinate <=> 2,3,4,5-Tetrahydrodipicolinate. 2,3,4,5-Tetrahydrodipicolinate + NAD+ + H2O <=> (2S,4S)-4-Hydroxy-2,3,4,5-tetrahydrodipicolinate + NADH + H+ (R04198, EC 1.17.1.8). Catalysed by 4-hydroxy-tetrahydrodipicolinate reductase: dapB (CPS_3460). Alternatively: 2,3,4,5-Tetrahydrodipicolinate + NADP+ + H2O <=> (2S,4S)-4-Hydroxy-2,3,4,5-tetrahydrodipicolinate + NADPH + H+ (R04199, EC 1.17.1.8). Catalysed by 4-hydroxy-tetrahydrodipicolinate reductase: dapB.
(5) 2,3,4,5-Tetrahydrodipicolinate <=> LL-2,6-Diaminoheptanedioate. Reaction R07613. No gene is listed for this step.
(6) LL-2,6-Diaminoheptanedioate <=> meso-2,6-Diaminoheptanedioate (R02735, EC 5.1.1.7). Catalysed by diaminopimelate epimerase: dapF (CPS_0077).
(7) meso-2,6-Diaminoheptanedioate <=> L-Lysine. meso-2,6-Diaminoheptanedioate <=> L-Lysine + CO2 (R00451, EC 4.1.1.20). Catalysed by diaminopimelate decarboxylase: lysA (CPS_1240), CPS_2696, CPS_2875, CPS_4492.

## Pantothenate biosynthesis, valine/L-aspartate => pantothenate (module M00119, partly present)
(1) L-Valine <=> 3-Methyl-2-oxobutanoic acid. Reaction R01214 (ilvE), as in step 5 of module M00019.
(2) 3-Methyl-2-oxobutanoic acid <=> 2-Dehydropantoate. 5,10-Methylenetetrahydrofolate + 3-Methyl-2-oxobutanoic acid + H2O <=> Tetrahydrofolate + 2-Dehydropantoate (R01226, EC 2.1.2.11). Catalysed by 3-methyl-2-oxobutanoate hydroxymethyltransferase: panB (CPS_4312).
(3) 2-Dehydropantoate <=> (R)-Pantoate. (R)-Pantoate + NADP+ <=> 2-Dehydropantoate + NADPH + H+ (R02472, EC 1.1.1.169). Catalysed by 2-dehydropantoate 2-reductase: panE (CPS_1095).
(4) New starting compound: L-Aspartate <=> beta-Alanine. L-Aspartate <=> beta-Alanine + CO2 (R00489, EC 4.1.1.11). Catalysed by aspartate 1-decarboxylase: CPS_1007.
(5) (R)-Pantoate + beta-Alanine <=> Pantothenate. ATP + (R)-Pantoate + beta-Alanine <=> AMP + Diphosphate + Pantothenate (R02473, EC 6.3.2.1). Catalysed by pantoate--beta-alanine ligase: panC (CPS_4313).

## Ornithine-ammonia cycle (module M00978, partly present)
(1) Ammonia <=> L-Glutamine. ATP + L-Glutamate + Ammonia <=> ADP + Orthophosphate + L-Glutamine (R00253, EC 6.3.1.2). Catalysed by glutamine synthetase: glnA (CPS_0400), CPS_4677.
(2) L-Glutamine <=> Carbamoyl phosphate. 2 ATP + L-Glutamine + HCO3- + H2O <=> 2 ADP + Orthophosphate + L-Glutamate + Carbamoyl phosphate (R00575, EC 6.3.5.5). Catalysed by carbamoyl-phosphate synthase large subunit: carB (CPS_3458); carbamoyl-phosphate synthase small subunit: carA (CPS_3459).
(3) Carbamoyl phosphate <=> L-Citrulline. Carbamoyl phosphate + L-Ornithine <=> Orthophosphate + L-Citrulline (R01398, EC 2.1.3.3). Catalysed by ornithine carbamoyltransferase: argF (CPS_0462).
(4) L-Citrulline <=> N-(L-Arginino)succinate. ATP + L-Citrulline + L-Aspartate <=> AMP + Diphosphate + N-(L-Arginino)succinate (R01954, EC 6.3.4.5). Catalysed by argininosuccinate synthase: argG (CPS_0463).
(5) N-(L-Arginino)succinate <=> L-Arginine. N-(L-Arginino)succinate <=> Fumarate + L-Arginine (R01086, EC 4.3.2.1). Catalysed by argininosuccinate lyase / amino-acid N-acetyltransferase: argHA (CPS_0464).
(6) L-Arginine <=> CO2 + Ammonia. Reaction R13308. No gene is listed for this step.

## Phenylalanine biosynthesis, chorismate => phenylpyruvate => phenylalanine (module M00024, partly present)
(1) Chorismate <=> Prephenate (R01715, EC 5.4.99.5). Catalysed by chorismate mutase / prephenate dehydratase: pheA (CPS_1221); chorismate mutase / prephenate dehydrogenase: tyrA (CPS_3953).
(2) Prephenate <=> Phenylpyruvate. Prephenate <=> Phenylpyruvate + H2O + CO2 (R01373, EC 4.2.1.51). Catalysed by chorismate mutase / prephenate dehydratase: pheA.
(3) Phenylpyruvate <=> L-Phenylalanine. L-Phenylalanine + 2-Oxoglutarate <=> Phenylpyruvate + L-Glutamate (R00694, EC 2.6.1.1, 2.6.1.9). Catalysed by aspartate aminotransferase: CPS_3390, aspC (CPS_4970); histidinol-phosphate aminotransferase: hisC.

## C10-C20 isoprenoid biosynthesis, bacteria (module M00364, partly present)
(1) Dimethylallyl diphosphate + Isopentenyl diphosphate <=> Geranyl diphosphate. Dimethylallyl diphosphate + Isopentenyl diphosphate <=> Diphosphate + Geranyl diphosphate (R01658, EC 2.5.1.1). Catalysed by farnesyl diphosphate synthase: ispA (CPS_1089).
(2) Geranyl diphosphate + Isopentenyl diphosphate <=> trans,trans-Farnesyl diphosphate. Geranyl diphosphate + Isopentenyl diphosphate <=> Diphosphate + trans,trans-Farnesyl diphosphate (R02003, EC 2.5.1.10). Catalysed by farnesyl diphosphate synthase: ispA.
(3) trans,trans-Farnesyl diphosphate + Isopentenyl diphosphate <=> Geranylgeranyl diphosphate. Reaction R02061. No gene is listed for this step.

## Further reactions
- 7,9,12-Octaketide intermediate 3 <=> Octaketide bicyclic intermediate. 7,9,12-Octaketide intermediate 3 <=> Octaketide bicyclic intermediate + H2O (R09305, EC 4.-.-.-). Catalysed by cyclase: CPS_3350.
- 3-Oxo-OPC8-CoA <=> OPC6-CoA. OPC6-CoA + Acetyl-CoA <=> CoA + 3-Oxo-OPC8-CoA (R07891, EC 2.3.1.16). Catalysed by acetyl-CoA acyltransferase: fadA (CPS_0392), fadI (CPS_3157).
- 3-Oxo-OPC6-CoA <=> OPC4-CoA. OPC4-CoA + Acetyl-CoA <=> CoA + 3-Oxo-OPC6-CoA (R07895, EC 2.3.1.16). Catalysed by acetyl-CoA acyltransferase: fadA, fadI.
- 3-Oxo-OPC4-CoA <=> (+)-7-Isojasmonic acid CoA. (+)-7-Isojasmonic acid CoA + Acetyl-CoA <=> CoA + 3-Oxo-OPC4-CoA (R07899, EC 2.3.1.16). Catalysed by acetyl-CoA acyltransferase: fadA, fadI.
- Acetyl-CoA <=> Acetoacetyl-CoA. 2 Acetyl-CoA <=> CoA + Acetoacetyl-CoA (R00238, EC 2.3.1.16, 2.3.1.9). Catalysed by acetyl-CoA C-acetyltransferase: CPS_1605, CPS_2626; acetyl-CoA acyltransferase: fadA, fadI.
- trans-Anhydromevalonate 5-phosphate <=> Isopentenyl phosphate. trans-Anhydromevalonate 5-phosphate <=> Isopentenyl phosphate + CO2 (R12895, EC 4.1.1.126). Catalysed by flavin prenyltransferase: ubiX.
- 1,4-Dihydroxy-2-naphthoate + all-trans-Polyprenyl diphosphate <=> Demethylmenaquinol. all-trans-Polyprenyl diphosphate + 1,4-Dihydroxy-2-naphthoate <=> Demethylmenaquinol + Diphosphate + CO2 (R10757, EC 2.5.1.74). Catalysed by 1,4-dihydroxy-2-naphthoate polyprenyltransferase: CPS_4233.
- Demethylmenaquinol <=> Menaquinol. Demethylmenaquinol + S-Adenosyl-L-methionine <=> Menaquinol + S-Adenosyl-L-homocysteine (R09736, EC 2.1.1.163). Catalysed by demethylmenaquinone methyltransferase / 2-methoxy-6-polyprenyl-1,4-benzoquinol methylase: ubiE.
- D-Mannose 6-phosphate <=> D-Mannose 1-phosphate (R01818, EC 5.4.2.8). Catalysed by phosphomannomutase: manB (CPS_0302).
- D-Mannose 1-phosphate <=> GDP-mannose. GTP + D-Mannose 1-phosphate <=> Diphosphate + GDP-mannose (R00885, EC 2.7.7.13). Catalysed by mannose-1-phosphate guanylyltransferase: CPS_4988.
- Anthraniloyl-CoA <=> 2-Methylquinolin-4-ol. Anthraniloyl-CoA + 2 Malonyl-CoA <=> 2-Methylquinolin-4-ol + 3 CO2 + 3 CoA (R12049, EC 2.3.1.-). Catalysed by acyl carrier protein: acpP (CPS_2298).
- Indoleglycerol phosphate <=> Indole. Indoleglycerol phosphate <=> Indole + D-Glyceraldehyde 3-phosphate (R02340, EC 4.2.1.20). Catalysed by tryptophan synthase alpha chain: trpA; tryptophan synthase beta chain: trpB1, trpB2.
- L-Methionine <=> S-Adenosyl-L-methionine. Orthophosphate + Diphosphate + S-Adenosyl-L-methionine <=> ATP + L-Methionine + H2O (R00177, EC 2.5.1.6). Catalysed by S-adenosylmethionine synthetase: metK (CPS_1256).
- L-Tryptophan <=> 7-Chloro-L-tryptophan. L-Tryptophan + FADH2 + Cl- + Oxygen + H+ <=> 7-Chloro-L-tryptophan + FAD + 2 H2O (R09570, EC 1.14.19.9). Catalysed by tryptophan 7-halogenase: CPS_0239, CPS_0992, CPS_1022, CPS_1023, CPS_3699, CPS_3700, CPS_3734.
- Siroheme <=> 12,18-Didecarboxysiroheme. Siroheme <=> 12,18-Didecarboxysiroheme + 2 CO2 (R12000, EC 4.1.1.111). Catalysed by siroheme decarboxylase: CPS_4224, CPS_4225.
- L-Arogenate <=> L-Phenylalanine. L-Arogenate <=> L-Phenylalanine + H2O + CO2 (R00691, EC 4.2.1.51). Catalysed by chorismate mutase / prephenate dehydratase: pheA.
- L-Glutamate + L-Cysteine => gamma-L-Glutamyl-L-cysteine. ATP + L-Glutamate + L-Cysteine <=> ADP + Orthophosphate + gamma-L-Glutamyl-L-cysteine (R00894, EC 6.3.2.2). Catalysed by glutamate---cysteine ligase: gshA (CPS_4078).
- trans,trans-Farnesyl diphosphate <=> di-trans,poly-cis-Undecaprenyl diphosphate. trans,trans-Farnesyl diphosphate + 8 Isopentenyl diphosphate <=> di-trans,poly-cis-Undecaprenyl diphosphate + 8 Diphosphate (R06447, EC 2.5.1.31). Catalysed by undecaprenyl diphosphate synthase: uppS (CPS_1557).
- trans,trans-Farnesyl diphosphate <=> all-trans-Octaprenyl diphosphate. trans,trans-Farnesyl diphosphate + 5 Isopentenyl diphosphate <=> all-trans-Octaprenyl diphosphate + 5 Diphosphate (R09248, EC 2.5.1.90). Catalysed by octaprenyl-diphosphate synthase: ispB (CPS_4513).
- Acyl-carrier protein + Malonyl-CoA <=> Malonyl-[acyl-carrier protein]. Malonyl-CoA + Acyl-carrier protein <=> CoA + Malonyl-[acyl-carrier protein] (R01626, EC 2.3.1.39). Catalysed by [acyl-carrier-protein] S-malonyltransferase: fabD (CPS_2296).
- Acetyl-CoA <=> Malonyl-CoA. ATP + Acetyl-CoA + HCO3- <=> ADP + Orthophosphate + Malonyl-CoA (R00742, EC 6.4.1.2). Catalysed by acetyl-CoA carboxylase, biotin carboxylase subunit: accC (CPS_0946); acetyl-CoA carboxylase carboxyl transferase subunit alpha: accA (CPS_1571); acetyl-CoA carboxylase carboxyl transferase subunit beta: accD (CPS_3802); acetyl-CoA carboxylase biotin carboxyl carrier protein: accB (CPS_0947).
- Acetaldehyde <=> Acetate. Acetaldehyde + NAD+ + H2O <=> Acetate + NADH + H+ (R00710, EC 1.2.1.3). Catalysed by aldehyde dehydrogenase (NAD+): CPS_0387, CPS_4669.
- Acetate <=> Acetyl-CoA. ATP + Acetate + CoA <=> AMP + Diphosphate + Acetyl-CoA (R00235, EC 6.2.1.1). Catalysed by acetyl-CoA synthetase: acs (CPS_3955).
- Propanoyl-CoA + Acetyl-CoA <=> 2-Methylacetoacetyl-CoA. Propanoyl-CoA + Acetyl-CoA <=> CoA + 2-Methylacetoacetyl-CoA (R00927, EC 2.3.1.16). Catalysed by acetyl-CoA acyltransferase: fadA, fadI.
- cis-beta-D-Glucosyl-2-hydroxycinnamate <=> cis-2-Hydroxycinnamate. cis-beta-D-Glucosyl-2-hydroxycinnamate + H2O <=> cis-2-Hydroxycinnamate + D-Glucose (R04998, EC 3.2.1.21). Catalysed by beta-glucosidase: xarB (CPS_2365), CPS_2379, CPS_3692, CPS_3725, bglX (CPS_3739), CPS_3740; beta-glucosidase: abG (CPS_3706).
- Acetaldehyde <=> Acetate. Acetaldehyde + NADP+ + H2O <=> Acetate + NADPH + H+ (R00711, EC 1.2.1.-). Catalysed by aldehyde dehydrogenase: CPS_1885.
- Malonyl-CoA <=> Dodecanoyl-[acyl-carrier protein]. Malonyl-CoA + Acetyl-CoA <=> Dodecanoyl-[acyl-carrier protein] (R11671). Catalysed by 3-oxoacyl-[acyl-carrier protein] reductase: CPS_0665, CPS_1608, fabG (CPS_2297); [acyl-carrier-protein] S-malonyltransferase: fabD.
- L-Aspartate <=> Oxaloacetate. L-Aspartate + 2-Oxoglutarate <=> Oxaloacetate + L-Glutamate (R00355, EC 2.6.1.1). Catalysed by aspartate aminotransferase: CPS_3390, aspC.
- Oxaloacetate <=> Phosphoenolpyruvate. ATP + Oxaloacetate <=> ADP + Phosphoenolpyruvate + CO2 (R00341, EC 4.1.1.49). Catalysed by phosphoenolpyruvate carboxykinase (ATP): pckA (CPS_4595).
- Pyruvate <=> Phosphoenolpyruvate. ATP + Pyruvate + H2O <=> AMP + Phosphoenolpyruvate + Orthophosphate (R00199, EC 2.7.9.2). Catalysed by pyruvate, water dikinase: ppsA (CPS_3011).
- Pyruvate <=> Phosphoenolpyruvate. ATP + Pyruvate <=> ADP + Phosphoenolpyruvate (R00200, EC 2.7.1.40). Catalysed by pyruvate kinase: pyk (CPS_2279).
- Pyruvate <=> Acetyl-CoA. Pyruvate + CoA + NAD+ <=> Acetyl-CoA + CO2 + NADH + H+ (R00209, EC 1.2.1.104). Catalysed by pyruvate dehydrogenase E1 component: aceE (CPS_4808); dihydrolipoyl dehydrogenase: CPS_0826, lpdA; pyruvate dehydrogenase E2 component (dihydrolipoyllysine-residue acetyltransferase): aceF (CPS_4806).
- 4-Coumarate <=> 4-Hydroxystyrene. 4-Coumarate <=> 4-Hydroxystyrene + CO2 (R02952, EC 4.1.1.102). Catalysed by flavin prenyltransferase: ubiX.
- Sinapyl alcohol <=> Syringyl lignin (R03919, EC 1.11.1.21). Catalysed by catalase-peroxidase: katG (CPS_1344).
- L-Tyrosine <=> 3-(4-Hydroxyphenyl)pyruvate. L-Tyrosine + 2-Oxoglutarate <=> 3-(4-Hydroxyphenyl)pyruvate + L-Glutamate (R00734, EC 2.6.1.1, 2.6.1.9). Catalysed by aspartate aminotransferase: CPS_3390, aspC; histidinol-phosphate aminotransferase: hisC.
- Coniferyl alcohol <=> Guaiacyl lignin (R02596, EC 1.11.1.21). Catalysed by catalase-peroxidase: katG.
- 4-Coumaryl alcohol <=> p-Hydroxyphenyl lignin (R04007, EC 1.11.1.21). Catalysed by catalase-peroxidase: katG.
- Dimethylallyl diphosphate <=> tRNA containing 6-isopentenyladenosine. Dimethylallyl diphosphate + tRNA adenine <=> Diphosphate + tRNA containing 6-isopentenyladenosine (R01122, EC 2.5.1.75). Catalysed by tRNA dimethylallyltransferase: miaA (CPS_0324).
- Dimethylallyl diphosphate <=> 1-Hydroxy-2-methyl-2-butenyl 4-diphosphate. Dimethylallyl diphosphate + 2 Oxidized ferredoxin + H2O <=> 1-Hydroxy-2-methyl-2-butenyl 4-diphosphate + 2 Reduced ferredoxin + 2 H+ (R08210, EC 1.17.7.4). Catalysed by 4-hydroxy-3-methylbut-2-en-1-yl diphosphate reductase: ispH.
- Menaquinone <=> Menaquinol. Menaquinone + H+ + NADH <=> Menaquinol + NAD+ (R02964, EC 1.6.5.2). Catalysed by NAD(P)H dehydrogenase (quinone): CPS_1768.
- Phylloquinol <=> Phylloquinone. Phylloquinone + NADH + H+ <=> Phylloquinol + NAD+ (R03816, EC 1.6.5.2). Catalysed by NAD(P)H dehydrogenase (quinone): CPS_1768.
- L-Valine <=> 3-Methyl-2-oxobutanoic acid. L-Valine + Pyruvate <=> 3-Methyl-2-oxobutanoic acid + L-Alanine (R01215, EC 2.6.1.66). Catalysed by alanine-synthesizing transaminase: CPS_3232.
- L-Valine <=> 3-Methyl-2-oxobutanoic acid. L-Valine + H2O + NAD+ <=> 3-Methyl-2-oxobutanoic acid + Ammonia + NADH + H+ (R01434, EC 1.4.1.9). Catalysed by leucine dehydrogenase: CPS_2904.
- L-Isoleucine <=> (S)-3-Methyl-2-oxopentanoic acid. L-Isoleucine + NAD+ + H2O <=> (S)-3-Methyl-2-oxopentanoic acid + Ammonia + NADH + H+ (R02196, EC 1.4.1.9). Catalysed by leucine dehydrogenase: CPS_2904.
- 2-Oxoglutarate <=> Succinyl-CoA. 2-Oxoglutarate + CoA + NAD+ <=> Succinyl-CoA + CO2 + NADH + H+ (R08549, EC 1.2.1.105). Catalysed by 2-oxoglutarate dehydrogenase E1 component: sucA (CPS_2219); dihydrolipoyl dehydrogenase: CPS_0826, lpdA; 2-oxoglutarate dehydrogenase E2 component (dihydrolipoamide succinyltransferase): sucB (CPS_2220).
- L-Glutamate <=> 2-Oxoglutarate. 2 L-Glutamate + NADP+ <=> L-Glutamine + 2-Oxoglutarate + NADPH + H+ (R00114, EC 1.4.1.13). Catalysed by glutamate synthase (NADPH) large chain: CPS_0761, gltB (CPS_4501); glutamate synthase (NADPH) small chain: CPS_0762, gltD (CPS_4502).
- L-Glutamate <=> L-Glutamyl 5-phosphate. ATP + L-Glutamate <=> ADP + L-Glutamyl 5-phosphate (R00239, EC 2.7.2.11). Catalysed by glutamate 5-kinase: proB (CPS_4832).
- L-Glutamate <=> N-Acetyl-L-glutamate. Acetyl-CoA + L-Glutamate <=> CoA + N-Acetyl-L-glutamate (R00259, EC 2.3.1.1). Catalysed by glutamate N-acetyltransferase / amino-acid N-acetyltransferase: argJ (CPS_1312); argininosuccinate lyase / amino-acid N-acetyltransferase: argHA; amino-acid N-acetyltransferase: argA (CPS_0465).
- N-Acetyl-L-glutamate <=> N-Acetyl-L-glutamate 5-phosphate. ATP + N-Acetyl-L-glutamate <=> ADP + N-Acetyl-L-glutamate 5-phosphate (R02649, EC 2.7.2.8). Catalysed by acetylglutamate kinase: argB (CPS_0461).
- Uroporphyrinogen I <=> Coproporphyrinogen I. Uroporphyrinogen I <=> Coproporphyrinogen I + 4 CO2 (R04972, EC 4.1.1.37). Catalysed by uroporphyrinogen decarboxylase: hemE.
- Heme <=> Heme O. Heme + H2O + trans,trans-Farnesyl diphosphate <=> Heme O + Diphosphate (R07411, EC 2.5.1.141). Catalysed by heme o synthase: cyoE (CPS_0229).
- Heme O <=> Heme A. Heme O + H2O + 2 Acceptor <=> Heme A + 2 Reduced acceptor (R07412, EC 1.17.99.9). Catalysed by heme a synthase: CPS_0230.
- 3-Phospho-D-glycerate <=> 3-Phospho-D-glyceroyl phosphate. ATP + 3-Phospho-D-glycerate <=> ADP + 3-Phospho-D-glyceroyl phosphate (R01512, EC 2.7.2.3). Catalysed by phosphoglycerate kinase: pgk (CPS_3874).
- 3-Phospho-D-glycerate <=> 3-Phosphonooxypyruvate. 3-Phospho-D-glycerate + NAD+ <=> 3-Phosphonooxypyruvate + NADH + H+ (R01513, EC 1.1.1.95). Catalysed by D-3-phosphoglycerate dehydrogenase / 2-oxoglutarate reductase: serA (CPS_1544).
- L-Serine <=> Pyruvate. L-Serine <=> Pyruvate + Ammonia (R00220, EC 4.3.1.17, 4.3.1.19). Catalysed by L-serine dehydratase: CPS_2471, sdaA (CPS_3617); threonine dehydratase: ilvA (CPS_4847).
- L-Serine <=> O-Phospho-L-serine. O-Phospho-L-serine + H2O <=> L-Serine + Orthophosphate (R00582, EC 3.1.3.3). Catalysed by phosphoserine phosphatase: serB (CPS_1107).
- O-Phospho-L-serine <=> 3-Phosphonooxypyruvate. O-Phospho-L-serine + 2-Oxoglutarate <=> 3-Phosphonooxypyruvate + L-Glutamate (R04173, EC 2.6.1.52). Catalysed by phosphoserine aminotransferase: serC (CPS_2332).
- L-Cystathionine <=> L-Homocysteine. L-Cystathionine + H2O <=> L-Homocysteine + Ammonia + Pyruvate (R01286, EC 4.4.1.13). Catalysed by cysteine-S-conjugate beta-lyase: metC (CPS_2274).
- L-Homocysteine <=> L-Methionine. 5-Methyltetrahydrofolate + L-Homocysteine <=> Tetrahydrofolate + L-Methionine (R00946, EC 2.1.1.13). Catalysed by 5-methyltetrahydrofolate--homocysteine methyltransferase: metH (CPS_1101).
- 2-(2'-Methylthio)ethylmalic acid <=> 3-(2'-Methylthio)ethylmalic acid (R08620, EC 4.2.1.170). Catalysed by 3-isopropylmalate/(R)-2-methylmalate dehydratase large subunit: leuC.
- 2-Oxo-5-methylthiopentanoic acid <=> Homomethionine. 2-Oxo-5-methylthiopentanoic acid + L-Amino acid <=> Homomethionine + 2-Oxo acid (R08622, EC 2.6.1.-). Catalysed by branched-chain amino acid aminotransferase: ilvE.
- L-Homocysteine <=> L-Methionine. 5-Methyltetrahydropteroyltri-L-glutamate + L-Homocysteine <=> Tetrahydropteroyltri-L-glutamate + L-Methionine (R04405, EC 2.1.1.14). Catalysed by 5-methyltetrahydropteroyltriglutamate--homocysteine methyltransferase: metE (CPS_1151).
- 2-Phospho-D-glycerate <=> Phosphoenolpyruvate. 2-Phospho-D-glycerate <=> Phosphoenolpyruvate + H2O (R00658, EC 4.2.1.11). Catalysed by enolase 1/2/3: eno (CPS_4106).
- 2-Phospho-D-glycerate <=> 3-Phospho-D-glycerate (R01518, EC 5.4.2.12). Catalysed by 2,3-bisphosphoglycerate-independent phosphoglycerate mutase: gpmA (CPS_4391).
- Ammonia <=> L-Glutamine. L-Glutamine + H2O <=> L-Glutamate + Ammonia (R00256, EC 3.5.1.2, 6.3.5.5). Catalysed by glutaminase: glsA (CPS_4729); carbamoyl-phosphate synthase large subunit: carB; carbamoyl-phosphate synthase small subunit: carA.
- L-Proline <=> (S)-1-Pyrroline-5-carboxylate. L-Proline + NAD+ <=> (S)-1-Pyrroline-5-carboxylate + NADH + H+ (R01248, EC 1.5.1.2). Catalysed by pyrroline-5-carboxylate reductase: proC (CPS_3664).
- L-Proline <=> (S)-1-Pyrroline-5-carboxylate. L-Proline + NADP+ <=> (S)-1-Pyrroline-5-carboxylate + NADPH + H+ (R01251, EC 1.5.1.2). Catalysed by pyrroline-5-carboxylate reductase: proC.
- L-Proline <=> (S)-1-Pyrroline-5-carboxylate. L-Proline + Quinone <=> (S)-1-Pyrroline-5-carboxylate + Hydroquinone (R01253, EC 1.5.5.2). Catalysed by RHH-type transcriptional regulator, proline utilization regulon repressor / proline dehydrogenase / delta 1-pyrroline-5-carboxylate dehydrogenase: putA (CPS_4410).
- Links D-Glyceraldehyde and D-Glycerate. D-Glyceraldehyde + NAD+ + H2O <=> D-Glycerate + NADH + H+ (R01752, EC 1.2.1.3). Catalysed by aldehyde dehydrogenase (NAD+): CPS_0387, CPS_4669.
- CDP-diacylglycerol <=> Phosphatidylserine. CDP-diacylglycerol + L-Serine <=> CMP + Phosphatidylserine (R01800, EC 2.7.8.8). Catalysed by CDP-diacylglycerol---serine O-phosphatidyltransferase: pssA (CPS_0926).
- Phosphatidylserine <=> Phosphatidylethanolamine. Phosphatidylserine <=> Phosphatidylethanolamine + CO2 (R02055, EC 4.1.1.65). Catalysed by phosphatidylserine decarboxylase: psd (CPS_4381).
- Phosphatidate <=> CDP-diacylglycerol. CTP + Phosphatidate <=> Diphosphate + CDP-diacylglycerol (R01799, EC 2.7.7.41). Catalysed by phosphatidate cytidylyltransferase: cdsA (CPS_1558).
- Phosphatidate <=> 1-Acyl-sn-glycerol 3-phosphate. Phosphatidate + CoA <=> 1-Acyl-sn-glycerol 3-phosphate + Acyl-CoA (R02241, EC 2.3.1.51). Catalysed by 1-acyl-sn-glycerol-3-phosphate acyltransferase: plsC (CPS_1016), CPS_4740.
- 1,2-Diacyl-sn-glycerol <=> Phosphatidate. ATP + 1,2-Diacyl-sn-glycerol <=> ADP + Phosphatidate (R02240, EC 2.7.1.107). Catalysed by diacylglycerol kinase (ATP): dgkA (CPS_2715).
- Phosphatidylcholine <=> (9Z,12Z,15Z)-Octadecatrienoic acid. Phosphatidylcholine + H2O <=> 1-Acyl-sn-glycero-3-phosphocholine + (9Z,12Z,15Z)-Octadecatrienoic acid (R07859, EC 3.1.1.4). Catalysed by phospholipase A1/A2: pldA (CPS_1960).
